Lactobacillus amylolyticus strain L6 (Tjmoutinho/Lactobacillus): Histidine metabolism
Organism: Lactobacillus amylolyticus
3 reactions and 4 genes.
The model file names no subsystems; reactions are grouped by the subsystem or pathway that their identifiers have in BiGG, VMH, KEGG or MetaCyc, so a group may be only a fragment of its pathway.

- H2O + Anserine ⇌ beta-Alanine + 1-Methylhistidine in the cytosol. beta-Alanyl-N(pai)-methyl-L-histidine hydrolase (EC 3.4.13.20, 3.4.13.5), encoded by 83683_._3_._peg_._366.
- L-Glutamate + Formamide → H2O + N-Formimino-L-glutamate in the cytosol. N-Formimino-L-glutamate formiminohydrolase (EC 3.5.3.8), encoded by 83683_._3_._peg_._410 or 83683_._3_._peg_._411.
- L-Glutamate + 5-Formiminotetrahydrofolate ⇌ Tetrahydrofolate + N-Formimino-L-glutamate in the cytosol. 5-Formiminotetrahydrofolate:L-glutamate N-formiminotransferase (EC 2.1.2.5), encoded by 83683_._3_._peg_._517.

Genes: 83683_._3_._peg_._366, 83683_._3_._peg_._410, 83683_._3_._peg_._411, 83683_._3_._peg_._517